One subsystem of reconC (resendislab/Modeling_Heterogeneity_Cancer_Metabolism_MICOM), a genome-scale metabolic model of Homo sapiens: 7 reactions and 7 genes.

reaction | equation | compartment | EC | gene rule | PMID
serine C-palmitoyltransferase | proton + L-serine + palmitoyl-CoA(4-) => carbon dioxide + 3-dehydrosphinganinium(1+) + coenzyme A(4-) | cytoplasm | 2.3.1.50 | SPTLC1 [HGNC:11277] and SPTLC2 [HGNC:11278] and SPTLC3 [HGNC:16253] | -
3-Dehydrosphinganine reductase | proton + NADPH(4-) + 3-dehydrosphinganinium(1+) => NADP(3-) + sphinganine(1+) | cytoplasm | 1.1.1.102 | KDSR [HGNC:4021] | -
dihydroceramide desaturase | NADP(3-) + dihydroceramide => proton + NADPH(4-) + N-acylsphingosine | cytoplasm | - | DEGS1 [HGNC:13709] or DEGS1 [HGNC:13709] or DEGS2 [HGNC:20113] | 9188692
Sphingomyelin synthase (homo sapiens) | phosphatidylcholine + N-acylsphingosine + proton => diglyceride + sphingomyelin d18:1(1+) | cytoplasm | - | SGMS1 [HGNC:29799] | 14685263
sphingomyelin deacylase | water + sphingomyelin d18:1(1+) => fatty acid anion + sphingosylphosphocholine acid + proton | cytoplasm | - | - | 12069827
dihydrosphingosine N-acyltransferase | sphinganine(1+) + fatty acyl-CoA => 5 proton + coenzyme A(4-) + dihydroceramide | cytoplasm | - | - | -
dihydroceramide desaturase | dihydroceramide + FAD => N-acylsphingosine + FADH2(2-) | cytoplasm | - | DEGS1 [HGNC:13709] or DEGS1 [HGNC:13709] or DEGS2 [HGNC:20113] | 9188692

Genes: KDSR, DEGS1, DEGS2, SPTLC1, SPTLC2, SPTLC3, SGMS1

Subsystem: Sphingolipid metabolism